Bacteroides_SEED_model (zimmmermann-kogadeeva-group/GEMsembler): Glycine, serine and threonine metabolism
Organism: an organism or community that the file does not name
19 reactions and 24 genes.
The model file names no subsystems; reactions are grouped by the subsystem or pathway that their identifiers have in BiGG, VMH, KEGG or MetaCyc, so a group may be only a fragment of its pathway.

1. ATP:L-aspartate 4-phosphotransferase (rxn00337_c0), EC 2.7.2.4
   ATP + L-Aspartate ⇌ ADP + 4-Phospho-L-aspartate  (cytosol_0)
   Genes: WP_005831418.1 or WP_008662927.1 or WP_005828504.1

2. L-Aspartate-4-semialdehyde:NADP+ oxidoreductase (phosphorylating) (rxn01643_c0), EC 1.2.1.11
   NADPH + H+ + 4-Phospho-L-aspartate → NADP + Phosphate + L-Aspartate4-semialdehyde  (cytosol_0)
   Genes: WP_005824925.1 or WP_005824925.1

3. L-Homoserine:NAD+ oxidoreductase (rxn01301_c0), EC 1.1.1.3
   NAD + L-Homoserine ⇌ NADH + H+ + L-Aspartate4-semialdehyde  (cytosol_0)
   Genes: WP_005828504.1 or WP_005828504.1

4. L-Homoserine:NADP+ oxidoreductase (rxn01302_c0), EC 1.1.1.3
   NADP + L-Homoserine ⇌ NADPH + H+ + L-Aspartate4-semialdehyde  (cytosol_0)
   Genes: WP_005828504.1 or WP_005828504.1

5. ATP:(R)-glycerate 3-phosphotransferase (rxn01102_c0), EC 2.7.1.31
   ATP + Glycerate ⇌ ADP + H+ + 3-Phosphoglycerate  (cytosol_0)
   Genes: WP_034525615.1 or WP_005826422.1

6. 3-Phospho-D-glycerate:NAD+ 2-oxidoreductase (rxn01101_c0), EC 1.1.1.95
   NAD + 3-Phosphoglycerate ⇌ NADH + H+ + 3-Phosphonooxypyruvate  (cytosol_0)
   Genes: WP_005828107.1 or WP_005828282.1

7. 3-Phosphoserine:2-oxoglutarate aminotransferase (rxn02914_c0), EC 2.6.1.52
   2-Oxoglutarate + phosphoserine ⇌ L-Glutamate + 3-Phosphonooxypyruvate  (cytosol_0)
   Genes: WP_005828105.1

8. O phospho L serine phosphohydrolase (rxn00420_c0), EC 3.1.3.3
   H2O + phosphoserine → Phosphate + L-Serine  (cytosol_0)
   Genes: WP_005825474.1

9. L-serine ammonia-lyase (rxn00165_c0), EC 4.2.1.13, 4.3.1.17, 4.3.1.19
   L-Serine → NH3 + Pyruvate  (cytosol_0)
   Genes: WP_005831694.1 and WP_005831694.1

10. 5,10-Methylenetetrahydrofolate:glycine hydroxymethyltransferase (rxn00692_c0), EC 2.1.2.1
   H2O + Glycine + 5-10-Methylenetetrahydrofolate ⇌ L-Serine + Tetrahydrofolate  (cytosol_0)
   Genes: WP_005829088.1

11. L serine hydro lyase adding 1 C indol 3 ylglycerol 3 phosphate L tryptophan and glyceraldehyde 3 phosphate forming (rxn01964_c0), EC 4.2.1.20
   L-Serine + Indoleglycerol phosphate → H2O + L-Tryptophan + Glyceraldehyde3-phosphate  (cytosol_0)
   Genes: WP_005827514.1 and WP_171029006.1

12. S aminomethyldihydrolipoylprotein 6S tetrahydrofolate aminomethyltransferase ammonia forming (rxn06600_c0), EC 2.1.2.10
   Tetrahydrofolate + S-Aminomethyldihydrolipoylprotein → NH3 + 5-10-Methylenetetrahydrofolate + Dihydrolipolprotein  (cytosol_0)
   Genes: (WP_005826806.1 and WP_034525976.1) or WP_008662068.1

13. dihydrolipoylprotein:NAD+ oxidoreductase (rxn06493_c0), EC 1.8.1.4
   NAD + Dihydrolipolprotein ⇌ NADH + H+ + Lipoylprotein  (cytosol_0)
   Genes: WP_005825257.1 or (WP_034525976.1 and WP_005828153.1) or (unknown gene and WP_034525976.1 and unknown gene)

14. glycine lipoylprotein oxidoreductase decarboxylating and acceptor aminomethylating (rxn06377_c0), EC 1.4.4.2
   Glycine + H+ + Lipoylprotein → CO2 + S-Aminomethyldihydrolipoylprotein  (cytosol_0)
   Genes: WP_005828153.1

15. O phospho L homoserine phosphate lyase adding waterL threonine forming (rxn01069_c0), EC 4.2.3.1, 4.2.99.2
   H2O + O-Phospho-L-homoserine → Phosphate + L-Threonine  (cytosol_0)
   Genes: WP_005828500.1

16. L-Threonine:NAD+ oxidoreductase (rxn01068_c0), EC 1.1.1.103
   NAD + L-Threonine ⇌ NADH + H+ + L-2-Amino-acetoacetate  (cytosol_0)
   Genes: WP_005831407.1 or WP_005831407.1

17. Acetyl CoA glycine C acetyltransferase (rxn00274_c0), EC 2.3.1.29
   Acetyl-CoA + Glycine ⇌ CoA + L-2-Amino-acetoacetate  (cytosol_0)
   Genes: WP_005831412.1

18. L threonine acetaldehyde lyase glycine forming (rxn00541_c0), EC 4.1.2.5
   L-Threonine ⇌ Glycine + Acetaldehyde  (cytosol_0)
   Genes: WP_034525502.1

19. L-Arginine:glycine amidinotransferase (rxn00404_c0), EC 2.1.4.1
   Glycine + L-Arginine ⇌ Ornithine + Glycocyamine  (cytosol_0)
   Genes: WP_005826385.1